# Ubiquinone and other terpenoid-quinone biosynthesis - Corynebacterium ulcerans 131002
KEGG pathway cuj00130
Organism: Corynebacterium ulcerans 131002 (Prokaryotes > Bacteria > Actinomycetota > Corynebacterium)
Derived from the reference map by orthology, which does not show that the pathway is active here.
Class: Metabolism > Metabolism of cofactors and vitamins

[Menaquinone biosynthesis, chorismate (+ polyprenyl-PP) => menaquinol (module M00116, partly present)]
(1) Chorismate <=> Isochorismate (R01717, EC 5.4.4.2). Catalysed by isochorismate synthase: menF (CUL131002_0973c).
(2) Isochorismate => 2-Succinyl-5-enolpyruvyl-6-hydroxy-3-cyclohexene-1-carboxylate. Isochorismate + 2-Oxoglutarate <=> 2-Succinyl-5-enolpyruvyl-6-hydroxy-3-cyclohexene-1-carboxylate + CO2 (R08165, EC 2.2.1.9). Catalysed by 2-succinyl-5-enolpyruvyl-6-hydroxy-3-cyclohexene-1-carboxylate synthase: menD (CUL131002_0342).
(3) 2-Succinyl-5-enolpyruvyl-6-hydroxy-3-cyclohexene-1-carboxylate => (1R,6R)-6-Hydroxy-2-succinylcyclohexa-2,4-diene-1-carboxylate. Reaction R08166. No gene is listed for this step.
(4) (1R,6R)-6-Hydroxy-2-succinylcyclohexa-2,4-diene-1-carboxylate => 2-Succinylbenzoate. 2-Succinylbenzoate + H2O <=> (1R,6R)-6-Hydroxy-2-succinylcyclohexa-2,4-diene-1-carboxylate (R04031, EC 4.2.1.113). Catalysed by o-succinylbenzoate synthase: menC (CUL131002_0341).
(5) 2-Succinylbenzoate => 2-Succinylbenzoyl-CoA. ATP + 2-Succinylbenzoate + CoA <=> AMP + Diphosphate + 2-Succinylbenzoyl-CoA (R04030, EC 6.2.1.26). Catalysed by o-succinylbenzoate---CoA ligase: menE (CUL131002_0337c).
(6) 2-Succinylbenzoyl-CoA <=> 1,4-Dihydroxy-2-naphthoyl-CoA. 2-Succinylbenzoyl-CoA <=> 1,4-Dihydroxy-2-naphthoyl-CoA + H2O (R07263, EC 4.1.3.36). Catalysed by naphthoate synthase: menB (CUL131002_0338c).
(7) 1,4-Dihydroxy-2-naphthoyl-CoA => 1,4-Dihydroxy-2-naphthoate. 1,4-Dihydroxy-2-naphthoyl-CoA + H2O <=> 1,4-Dihydroxy-2-naphthoate + CoA (R07262, EC 3.1.2.28). Catalysed by 1,4-dihydroxy-2-naphthoyl-CoA hydrolase: CUL131002_1101.
(8) 1,4-Dihydroxy-2-naphthoate + all-trans-Polyprenyl diphosphate => Demethylmenaquinol. Reaction R10757. No gene is listed for this step.
(9) Demethylmenaquinol => Menaquinol. Demethylmenaquinol + S-Adenosyl-L-methionine <=> Menaquinol + S-Adenosyl-L-homocysteine (R09736, EC 2.1.1.163). Catalysed by demethylmenaquinone methyltransferase / 2-methoxy-6-polyprenyl-1,4-benzoquinol methylase: ubiE (CUL131002_0345).

[Further reactions]
* 2-Methoxy-6-all-trans-polyprenyl-1,4-benzoquinol => 5-Methoxy-2-methyl-3-(all-trans-polyprenyl)benzene-1,4-diol. S-Adenosyl-L-methionine + 2-Methoxy-6-all-trans-polyprenyl-1,4-benzoquinol <=> S-Adenosyl-L-homocysteine + 5-Methoxy-2-methyl-3-(all-trans-polyprenyl)benzene-1,4-diol (R09737, EC 2.1.1.201). Catalysed by demethylmenaquinone methyltransferase / 2-methoxy-6-polyprenyl-1,4-benzoquinol methylase: ubiE.
* 2-Polyprenyl-6-methoxy-1,4-benzoquinone + S-Adenosyl-L-methionine <=> 2-Polyprenyl-3-methyl-6-methoxy-1,4-benzoquinone + S-Adenosyl-L-homocysteine (R08774). Catalysed by demethylmenaquinone methyltransferase / 2-methoxy-6-polyprenyl-1,4-benzoquinol methylase: ubiE.
